A KEGG organism pathway
Organism: Salmonella enterica subsp. enterica serovar Gallinarum/pullorum CDC1983-67 (Prokaryotes > Bacteria > Enterobacteria > Salmonella)
The steps and any description are KEGG's general ones. This genome's genes are matched to them by orthology.

[Reaction sequence 1]
1) Acetyl-CoA + Oxaloacetate <=> Citrate. Citrate + CoA <=> Acetyl-CoA + H2O + Oxaloacetate (R00351, EC 2.3.3.1, 2.3.3.5). Catalysed by citrate synthase: gltA (SPUCDC_2230); 2-methylcitrate synthase: prpC (SPUCDC_2590).
2) Citrate <=> Isocitrate. Citrate <=> cis-Aconitate + H2O (R01325, EC 4.2.1.3). Catalysed by aconitate hydratase 2 / 2-methylisocitrate dehydratase: acnB (SPUCDC_0171); aconitate hydratase A / 2-methylisocitrate dehydratase: acnA (SPUCDC_1523). Then: Isocitrate <=> cis-Aconitate + H2O (R01900, EC 4.2.1.3). Catalysed by aconitate hydratase 2 / 2-methylisocitrate dehydratase: acnB; aconitate hydratase A / 2-methylisocitrate dehydratase: acnA. Alternatively: Citrate <=> Isocitrate (R01324, EC 4.2.1.3). Catalysed by aconitate hydratase 2 / 2-methylisocitrate dehydratase: acnB; aconitate hydratase A / 2-methylisocitrate dehydratase: acnA.
3) Isocitrate => 2-Oxoglutarate. Isocitrate + NADP+ <=> Oxalosuccinate + NADPH + H+ (R01899, EC 1.1.1.42). Catalysed by isocitrate dehydrogenase: icdA (SPUCDC_1042). Then: Oxalosuccinate <=> 2-Oxoglutarate + CO2 (R00268, EC 1.1.1.42). Catalysed by isocitrate dehydrogenase: icdA. Alternatively: Isocitrate + NADP+ <=> 2-Oxoglutarate + CO2 + NADPH + H+ (R00267, EC 1.1.1.42). Catalysed by isocitrate dehydrogenase: icdA.
4) 2-Oxoglutarate + Enzyme N6-(lipoyl)lysine => [Dihydrolipoyllysine-residue succinyltransferase] S-succinyldihydrolipoyllysine. 2-Oxoglutarate + Thiamin diphosphate <=> 3-Carboxy-1-hydroxypropyl-ThPP + CO2 (R00621, EC 1.2.4.2). Catalysed by 2-oxoglutarate dehydrogenase E1 component: sucA (SPUCDC_2225). Then: 3-Carboxy-1-hydroxypropyl-ThPP + Enzyme N6-(lipoyl)lysine <=> [Dihydrolipoyllysine-residue succinyltransferase] S-succinyldihydrolipoyllysine + Thiamin diphosphate (R03316, EC 1.2.4.2). Catalysed by 2-oxoglutarate dehydrogenase E1 component: sucA. Alternatively: 2-Oxoglutarate + Enzyme N6-(lipoyl)lysine <=> [Dihydrolipoyllysine-residue succinyltransferase] S-succinyldihydrolipoyllysine + CO2 (R01700, EC 1.2.4.2). Catalysed by 2-oxoglutarate dehydrogenase E1 component: sucA.
5) [Dihydrolipoyllysine-residue succinyltransferase] S-succinyldihydrolipoyllysine <=> Succinyl-CoA + Enzyme N6-(dihydrolipoyl)lysine. Succinyl-CoA + Enzyme N6-(dihydrolipoyl)lysine <=> CoA + [Dihydrolipoyllysine-residue succinyltransferase] S-succinyldihydrolipoyllysine (R02570, EC 2.3.1.61). Catalysed by 2-oxoglutarate dehydrogenase E2 component (dihydrolipoamide succinyltransferase): sucB (SPUCDC_2224).
6) Enzyme N6-(dihydrolipoyl)lysine <=> Enzyme N6-(lipoyl)lysine. Enzyme N6-(dihydrolipoyl)lysine + NAD+ <=> Enzyme N6-(lipoyl)lysine + NADH + H+ (R07618, EC 1.8.1.4). Catalysed by dihydrolipoyl dehydrogenase: lpdA (SPUCDC_0166).
7) Succinyl-CoA <=> Succinate. ATP + Succinate + CoA <=> ADP + Orthophosphate + Succinyl-CoA (R00405, EC 6.2.1.5). Catalysed by succinyl-CoA synthetase alpha subunit: sucD (SPUCDC_2222); succinyl-CoA synthetase beta subunit: sucC (SPUCDC_2223).
8) Succinate <=> Fumarate. Quinone + Succinate <=> Hydroquinone + Fumarate (R02164, EC 1.3.5.1). Catalysed by succinate dehydrogenase flavoprotein subunit: sdhA (SPUCDC_2227); succinate dehydrogenase iron-sulfur subunit: sdhB (SPUCDC_2226); succinate dehydrogenase cytochrome b subunit: sdhC (SPUCDC_2229); succinate dehydrogenase membrane anchor subunit: sdhD (SPUCDC_2228); succinate dehydrogenase flavoprotein subunit: frdA (SPUCDC_4322); succinate dehydrogenase iron-sulfur subunit: frdB (SPUCDC_4321); succinate dehydrogenase subunit C: frdC (SPUCDC_4320); succinate dehydrogenase subunit D: frdD (SPUCDC_4319).
9) Fumarate <=> (S)-Malate. (S)-Malate <=> Fumarate + H2O (R01082, EC 4.2.1.2). Catalysed by fumarate hydratase D: SPUCDC_1205; fumarate hydratase, class I: fumA (SPUCDC_1282), fumB (SPUCDC_4278); fumarate hydratase subunit alpha: SPUCDC_2200; fumarate hydratase subunit beta: SPUCDC_2201; fumarate hydratase, class II: fumC (SPUCDC_1283).
10) (S)-Malate <=> Oxaloacetate. (S)-Malate + NAD+ <=> Oxaloacetate + NADH + H+ (R00342, EC 1.1.1.37). Catalysed by malate dehydrogenase: mdh (SPUCDC_3355).

[Reaction sequence 2]
1) Pyruvate + Thiamin diphosphate => 2-(alpha-Hydroxyethyl)thiamine diphosphate. Pyruvate + Thiamin diphosphate <=> 2-(alpha-Hydroxyethyl)thiamine diphosphate + CO2 (R00014, EC 1.2.4.1). Catalysed by pyruvate dehydrogenase E1 component: aceE (SPUCDC_0164).
2) 2-(alpha-Hydroxyethyl)thiamine diphosphate + Enzyme N6-(lipoyl)lysine <=> [Dihydrolipoyllysine-residue acetyltransferase] S-acetyldihydrolipoyllysine + Thiamin diphosphate (R03270, EC 1.2.4.1). Catalysed by pyruvate dehydrogenase E1 component: aceE.
3) [Dihydrolipoyllysine-residue acetyltransferase] S-acetyldihydrolipoyllysine <=> Acetyl-CoA + Enzyme N6-(dihydrolipoyl)lysine. Acetyl-CoA + Enzyme N6-(dihydrolipoyl)lysine <=> CoA + [Dihydrolipoyllysine-residue acetyltransferase] S-acetyldihydrolipoyllysine (R02569, EC 2.3.1.12). Catalysed by pyruvate dehydrogenase E2 component (dihydrolipoyllysine-residue acetyltransferase): aceF (SPUCDC_0165).
  Alternative to steps 1-3: Pyruvate => Acetyl-CoA. Pyruvate + CoA + NAD+ <=> Acetyl-CoA + CO2 + NADH + H+ (R00209, EC 1.2.1.104). Catalysed by pyruvate dehydrogenase E1 component: aceE; dihydrolipoyl dehydrogenase: lpdA; pyruvate dehydrogenase E2 component (dihydrolipoyllysine-residue acetyltransferase): aceF. Alternatively: 2 Reduced ferredoxin + Acetyl-CoA + CO2 + 2 H+ <=> 2 Oxidized ferredoxin + Pyruvate + CoA (R01196, EC 1.2.7.1). Catalysed by pyruvate-ferredoxin/flavodoxin oxidoreductase: nifJ (SPUCDC_1467). Alternatively: Pyruvate + CoA + Oxidized flavodoxin <=> Acetyl-CoA + CO2 + Reduced flavodoxin (R10866, EC 1.2.8.1). Catalysed by pyruvate-ferredoxin/flavodoxin oxidoreductase: nifJ.
4) Enzyme N6-(dihydrolipoyl)lysine <=> Enzyme N6-(lipoyl)lysine. Reaction R07618 (lpdA), as in step 6 of reaction sequence 1.

[Further reactions]
  Oxaloacetate => Phosphoenolpyruvate. ATP + Oxaloacetate <=> ADP + Phosphoenolpyruvate + CO2 (R00341, EC 4.1.1.49). Catalysed by phosphoenolpyruvate carboxykinase (ATP): pckA (SPUCDC_4066).

[Compounds on the reference map, across all species]
Pyruvate; Acetyl-CoA; 2-Oxoglutarate; Oxaloacetate; Succinate; Thiamin diphosphate; Phosphoenolpyruvate; Succinyl-CoA; Fumarate; (S)-Malate; Citrate; Isocitrate; cis-Aconitate; 2-(alpha-Hydroxyethyl)thiamine diphosphate; Oxalosuccinate; 3-Carboxy-1-hydroxypropyl-ThPP; Enzyme N6-(lipoyl)lysine; Enzyme N6-(dihydrolipoyl)lysine; [Dihydrolipoyllysine-residue succinyltransferase] S-succinyldihydrolipoyllysine; [Dihydrolipoyllysine-residue acetyltransferase] S-acetyldihydrolipoyllysine

Name of this pathway: Citrate cycle (TCA cycle) - Salmonella enterica subsp. enterica serovar Gallinarum/pullorum CDC1983-67
KEGG pathway sega00020
Class: Metabolism > Carbohydrate metabolism

The citrate cycle (TCA cycle, Krebs cycle) is an important aerobic pathway for the final steps of the oxidation of carbohydrates and fatty acids. The cycle starts with acetyl-CoA, the activated form of acetate, derived from glycolysis and pyruvate oxidation for carbohydrates and from beta oxidation of fatty acids. The two-carbon acetyl group in acetyl-CoA is transferred to the four-carbon compound of oxaloacetate to form the six-carbon compound of citrate. In a series of reactions two carbons in citrate are oxidized to CO2 and the reaction pathway supplies NADH for use in the oxidative phosphorylation and other metabolic processes. The pathway also supplies important precursor metabolites including 2-oxoglutarate. At the end of the cycle the remaining four-carbon part is transformed back to oxaloacetate. According to the genome sequence data, many organisms seem to lack genes for the full cycle, but contain genes for specific segments.

[Modules complete in this genome]
  Citrate cycle, first carbon oxidation, oxaloacetate => 2-oxoglutarate (M00010)
  Citrate cycle, second carbon oxidation, 2-oxoglutarate => oxaloacetate (M00011)
  Gluconeogenesis, oxaloacetate => fructose-6P (M00003)
  Citrate cycle (TCA cycle, Krebs cycle) (M00009)
  Pyruvate oxidation, pyruvate => acetyl-CoA (M00307)
  Methylcitrate cycle (M00982)

[Related pathways]
  Glycolysis / Gluconeogenesis; Ascorbate and aldarate metabolism; Fatty acid biosynthesis; Fatty acid degradation; Oxidative phosphorylation; Arginine biosynthesis; Alanine, aspartate and glutamate metabolism; Valine, leucine and isoleucine degradation; Tyrosine metabolism; D-Amino acid metabolism; Glyoxylate and dicarboxylate metabolism
